Transport reactions in Homo sapiens (part 7 of 21)
Subsystem of blankName (saracardoso/Metabolic_Models), a genome-scale metabolic model of Homo sapiens. It holds 4034 reactions and 586 genes.

reaction | equation | compartment | EC | gene rule | PMID
MAR08081 | L-dopa [cytosol] <=> L-dopa [extracellular] | several | - | SLC16A10 | -
MAR09403: Transport of L-Kynurenine | leucine [cytosol] + kynurenine [extracellular] <=> kynurenine [cytosol] + leucine [extracellular] | several | 5.1.3.1 | SLC43A1 | -
MAR09274: Transport of L-Kynurenine | kynurenine [extracellular] <=> kynurenine [cytosol] | several | - | SLC43A1 or SLC43A2 | -
MAR09892: Leucine Transport by B0At3 | chloride [extracellular] + leucine [extracellular] + Na+ [extracellular] => chloride [cytosol] + leucine [cytosol] + Na+ [cytosol] | several | - | CLTRN and SLC6A18 | - Closed in the default model.
MAR06892: Transport of L-Cystine in Exchange of L-Leucine by B0, +At Transporter | cystine [extracellular] + leucine [cytosol] => cystine [cytosol] + leucine [extracellular] | several | - | SLC7A9 and SLC3A1 | 10958334, 19184091, 18195088, 11546643 Closed in the default model.
MAR10162: Transport of 3-O-Methyldopa | leucine [cytosol] + 3-O-methyldopa [extracellular] <=> 3-O-methyldopa [cytosol] + leucine [extracellular] | several | - | - | 2095572
MAR11469: Transport of 3-Methoxy-Tyrosine into Mitochondrial | 3-O-methyldopa [cytosol] => 3-O-methyldopa [mitochondria] | several | - | - | - Closed in the default model.
MAR07149: Hydrolysis of Leucylleucine | H2O + Leucylleucine <=> 2 leucine | cytosol | - | LAP3 | 1908238, 1931152
MAR09974: Transport of Methyl-Histidine by System L Transport (Lat1) | leucine [cytosol] + 3-Methylhistidine [extracellular] => leucine [extracellular] + 3-Methylhistidine [cytosol] | several | 3.1.1.4 | - | 2506342 Closed in the default model.
MAR09973: Transport of Methyl-Histidine by System N Transport | Na+ [cytosol] + 3-Methylhistidine [cytosol] <=> Na+ [extracellular] + 3-Methylhistidine [extracellular] | several | 3.1.1.4 | - | 2506342
MAR09975: Transport of Methyl-Histidine by System L Transport (Lat2) | phenylalanine [cytosol] + 3-Methylhistidine [extracellular] => phenylalanine [extracellular] + 3-Methylhistidine [cytosol] | several | 3.1.1.4 | - | 2506342 Closed in the default model.
MAR05319 | Na+ [extracellular] + phenylalanine [extracellular] => Na+ [cytosol] + phenylalanine [cytosol] | several | - | SLC7A2 or SLC38A1 or SLC38A2 or SLC38A4 or SLC7A1 or SLC7A3 or SLC6A19 or SLC6A14 | - Closed in the default model.
MAR05082 | phenylalanine [cytosol] => phenylalanine [extracellular] | several | - | (SLC7A8 and SLC3A2) or SLC7A2 or SLC7A5 or SLC16A10 or SLC36A1 or SLC7A1 or SLC43A1 or SLC7A7 or SLC7A3 or SLC43A2 | 12930836, 16288981, 911815, 10049700, 10574970, 11389679, 11557028, 11564694, 12824232, 14574404 Closed in the default model.
MAR05502 | phenylalanine [cytosol] + serine [extracellular] <=> phenylalanine [extracellular] + serine [cytosol] | several | - | SLC7A5 | 14770309, 14770310
MAR05523 | phenylalanine [cytosol] + tryptophan [extracellular] <=> phenylalanine [extracellular] + tryptophan [cytosol] | several | - | SLC7A5 | 14770309, 14770310
MAR05533 | phenylalanine [cytosol] + tyrosine [extracellular] <=> phenylalanine [extracellular] + tyrosine [cytosol] | several | - | SLC7A5 or ABCA1 | 14770309, 14770310
MAR05536 | phenylalanine [cytosol] + proline [extracellular] <=> phenylalanine [extracellular] + proline [cytosol] | several | - | SLC7A5 or ABCA1 | 14770309, 14770310
MAR05538 | phenylalanine [cytosol] + valine [extracellular] <=> phenylalanine [extracellular] + valine [cytosol] | several | - | SLC7A5 or ABCA1 | 14770309, 14770310
MAR05539 | phenylalanine [cytosol] + threonine [extracellular] <=> phenylalanine [extracellular] + threonine [cytosol] | several | - | SLC7A5 or ABCA1 | 14770309, 14770310
MAR05680 | Na+ [extracellular] + phenylalanine [extracellular] + serine [cytosol] => Na+ [cytosol] + phenylalanine [cytosol] + serine [extracellular] | several | - | SLC7A6 | 14770309, 14770310
MAR05637 | Na+ [extracellular] + phenylalanine [cytosol] + serine [extracellular] => Na+ [cytosol] + phenylalanine [extracellular] + serine [cytosol] | several | - | SLC7A6 or SLC7A5 | 14770309, 14770310
MAR05682 | Na+ [extracellular] + phenylalanine [extracellular] + tryptophan [cytosol] => Na+ [cytosol] + phenylalanine [cytosol] + tryptophan [extracellular] | several | - | SLC7A6 | 14770309, 14770310
MAR05667 | Na+ [extracellular] + phenylalanine [cytosol] + tryptophan [extracellular] => Na+ [cytosol] + phenylalanine [extracellular] + tryptophan [cytosol] | several | - | SLC7A6 or SLC7A5 | 14770309, 14770310
MAR05683 | Na+ [extracellular] + phenylalanine [extracellular] + tyrosine [cytosol] => Na+ [cytosol] + phenylalanine [cytosol] + tyrosine [extracellular] | several | - | SLC7A6 | 14770309, 14770310
MAR05698 | Na+ [extracellular] + phenylalanine [cytosol] + tyrosine [extracellular] => Na+ [cytosol] + phenylalanine [extracellular] + tyrosine [cytosol] | several | - | SLC7A6 | 14770309, 14770310
MAR05686 | Na+ [extracellular] + phenylalanine [extracellular] + proline [cytosol] => Na+ [cytosol] + phenylalanine [cytosol] + proline [extracellular] | several | - | SLC7A6 | 14770309, 14770310
MAR05743 | Na+ [extracellular] + phenylalanine [cytosol] + proline [extracellular] => Na+ [cytosol] + phenylalanine [extracellular] + proline [cytosol] | several | - | SLC7A6 | 14770309, 14770310
MAR05688 | Na+ [extracellular] + phenylalanine [extracellular] + valine [cytosol] => Na+ [cytosol] + phenylalanine [cytosol] + valine [extracellular] | several | - | SLC7A6 | 14770309, 14770310
MAR05773 | Na+ [extracellular] + phenylalanine [cytosol] + valine [extracellular] => Na+ [cytosol] + phenylalanine [extracellular] + valine [cytosol] | several | - | SLC7A6 | 14770309, 14770310
MAR05689 | Na+ [extracellular] + phenylalanine [extracellular] + threonine [cytosol] => Na+ [cytosol] + phenylalanine [cytosol] + threonine [extracellular] | several | - | SLC7A6 | 14770309, 14770310
MAR05788 | Na+ [extracellular] + phenylalanine [cytosol] + threonine [extracellular] => Na+ [cytosol] + phenylalanine [extracellular] + threonine [cytosol] | several | - | SLC7A6 | 14770309, 14770310
MAR07179: Transport of L-Phenylalanine by Atb0 Transporter | chloride [extracellular] + 2 Na+ [extracellular] + phenylalanine [extracellular] => chloride [cytosol] + 2 Na+ [cytosol] + phenylalanine [cytosol] | several | - | SLC6A14 | 18195088 Closed in the default model.
MAR05945 | ornithine [extracellular] + phenylalanine [cytosol] => ornithine [cytosol] + phenylalanine [extracellular] | several | - | SLC7A9 and SLC7A6 and SLC3A1 | 14770309, 14770310 Closed in the default model.
MAR05864 | Na+ [extracellular] + ornithine [cytosol] + tyrosine [extracellular] => Na+ [cytosol] + ornithine [extracellular] + tyrosine [cytosol] | several | - | SLC7A6 | 14770309, 14770310
MAR05944 | ornithine [extracellular] + tryptophan [cytosol] => ornithine [cytosol] + tryptophan [extracellular] | several | - | SLC7A9 and SLC7A6 and SLC3A1 | 14770309, 14770310 Closed in the default model.
MAR05879 | Na+ [extracellular] + ornithine [cytosol] + proline [extracellular] => Na+ [cytosol] + ornithine [extracellular] + proline [cytosol] | several | - | SLC7A6 | 14770309, 14770310
MAR05946 | ornithine [extracellular] + tyrosine [cytosol] => ornithine [cytosol] + tyrosine [extracellular] | several | - | SLC7A9 and SLC7A6 and SLC3A1 | 14770309, 14770310 Closed in the default model.
MAR05889 | Na+ [extracellular] + ornithine [cytosol] + valine [extracellular] => Na+ [cytosol] + ornithine [extracellular] + valine [cytosol] | several | - | SLC7A6 | 14770309, 14770310
MAR05949 | ornithine [extracellular] + proline [cytosol] => ornithine [cytosol] + proline [extracellular] | several | - | SLC7A9 and SLC7A6 and SLC3A1 | 14770309, 14770310 Closed in the default model.
MAR05894 | Na+ [extracellular] + ornithine [cytosol] + threonine [extracellular] => Na+ [cytosol] + ornithine [extracellular] + threonine [cytosol] | several | - | SLC7A6 | 14770309, 14770310
MAR05951 | ornithine [extracellular] + valine [cytosol] => ornithine [cytosol] + valine [extracellular] | several | - | SLC7A9 and SLC7A6 and SLC3A1 | 14770309, 14770310 Closed in the default model.
MAR06301 | lysine [mitochondria] + ornithine [cytosol] + H+ [inner mitochondria] => H+ [mitochondria] + lysine [cytosol] + ornithine [mitochondria] | several | - | SLC25A15 or SLC25A2 | 14598172
MAR05877 | lysine [cytosol] + Na+ [extracellular] + proline [extracellular] => lysine [extracellular] + Na+ [cytosol] + proline [cytosol] | several | - | SLC7A6 | 14770309, 14770310
MAR05917 | lysine [extracellular] + proline [cytosol] => lysine [cytosol] + proline [extracellular] | several | - | SLC7A9 and SLC7A6 and SLC3A1 | 14770309, 14770310 Closed in the default model.
MAR05887 | lysine [cytosol] + Na+ [extracellular] + valine [extracellular] => lysine [extracellular] + Na+ [cytosol] + valine [cytosol] | several | - | SLC7A6 | 14770309, 14770310
MAR05919 | lysine [extracellular] + valine [cytosol] => lysine [cytosol] + valine [extracellular] | several | - | SLC7A9 and SLC7A6 and SLC3A1 | 14770309, 14770310 Closed in the default model.
MAR05892 | lysine [cytosol] + Na+ [extracellular] + threonine [extracellular] => lysine [extracellular] + Na+ [cytosol] + threonine [cytosol] | several | - | SLC7A6 | 14770309, 14770310
MAR05920 | lysine [extracellular] + threonine [cytosol] => lysine [cytosol] + threonine [extracellular] | several | - | SLC7A9 and SLC7A6 and SLC3A1 | 14770309, 14770310 Closed in the default model.
MAR06302 | lysine [cytosol] + ornithine [mitochondria] + H+ [inner mitochondria] => H+ [mitochondria] + lysine [mitochondria] + ornithine [cytosol] | several | - | SLC25A15 or SLC25A2 | 14598172
MAR06321 | H+ [cytosol] + lysine [mitochondria] => H+ [mitochondria] + lysine [cytosol] | several | - | SLC25A15 or SLC25A2 | 14598172, 8132483
MAR08016 | lysine [cytosol] => lysine [peroxisome] | several | - | - | -
MAR08918 | lysine [cytosol] <=> lysine [nucleus] | several | - | - | -
MAR05091 | threonine [extracellular] => threonine [cytosol] | several | - | (SLC7A8 and SLC3A2) or SLC7A2 or SLC7A5 or SLC36A1 or SLC7A10 or SLC7A1 or SLC43A1 or SLC7A7 or SLC7A3 or SLC43A2 | 12930836, 16288981, 911815, 10049700, 10574970, 11389679, 11557028, 11564694, 12824232, 14574404 Closed in the default model.
MAR05509 | serine [cytosol] + threonine [extracellular] <=> serine [extracellular] + threonine [cytosol] | several | - | SLC7A5 | 14770309, 14770310
MAR05079 | serine [extracellular] => serine [cytosol] | several | - | (SLC7A8 and SLC3A2) or SLC7A2 or SLC7A5 or SLC36A1 or SLC7A10 or SLC7A1 or SLC43A1 or SLC7A7 or SLC7A3 or SLC43A2 | 12930836, 16288981, 911815, 10049700, 10574970, 11389679, 11557028, 11564694, 12824232, 14574404 Closed in the default model.
MAR05501 | serine [cytosol] + tryptophan [extracellular] <=> serine [extracellular] + tryptophan [cytosol] | several | - | SLC7A5 | 14770309, 14770310
MAR05503 | serine [cytosol] + tyrosine [extracellular] <=> serine [extracellular] + tyrosine [cytosol] | several | - | SLC7A5 | 14770309, 14770310
MAR05506 | proline [cytosol] + serine [extracellular] <=> proline [extracellular] + serine [cytosol] | several | - | SLC7A5 | 14770309, 14770310
MAR05322 | Na+ [extracellular] + proline [extracellular] => Na+ [cytosol] + proline [cytosol] | several | - | SLC6A7 or SLC6A15 or SLC38A1 or SLC38A2 or SLC38A4 or SLC6A20 | 12845534, 10823827, 11452978, 15632147 Closed in the default model.
MAR05087 | proline [cytosol] => proline [extracellular] | several | - | SLC7A2 or SLC7A8 or SLC7A5 or SLC36A1 or SLC7A1 or SLC43A1 or SLC7A7 or SLC7A3 or SLC43A2 | 12930836, 16288981, 911815, 10049700, 10574970, 11389679, 11557028, 11564694, 12824232, 14574404 Closed in the default model.
MAR05527 | proline [cytosol] + tryptophan [extracellular] <=> proline [extracellular] + tryptophan [cytosol] | several | - | SLC7A5 or ABCA1 | 14770309, 14770310
MAR05544 | proline [cytosol] + tyrosine [extracellular] <=> proline [extracellular] + tyrosine [cytosol] | several | - | SLC7A5 | 14770309, 14770310
MAR05564 | proline [cytosol] + valine [extracellular] <=> proline [extracellular] + valine [cytosol] | several | - | SLC7A5 | 14770309, 14770310
MAR05565 | proline [cytosol] + threonine [extracellular] <=> proline [extracellular] + threonine [cytosol] | several | - | SLC7A5 | 14770309, 14770310
MAR05740 | Na+ [extracellular] + proline [extracellular] + serine [cytosol] => Na+ [cytosol] + proline [cytosol] + serine [extracellular] | several | - | SLC7A6 | 14770309, 14770310
MAR05641 | Na+ [extracellular] + proline [cytosol] + serine [extracellular] => Na+ [cytosol] + proline [extracellular] + serine [cytosol] | several | - | SLC7A6 or SLC7A5 | 14770309, 14770310
MAR05741 | methionine [cytosol] + Na+ [extracellular] + proline [extracellular] => methionine [extracellular] + Na+ [cytosol] + proline [cytosol] | several | - | SLC7A6 | 14770309, 14770310
MAR05656 | methionine [extracellular] + Na+ [extracellular] + proline [cytosol] => methionine [cytosol] + Na+ [cytosol] + proline [extracellular] | several | - | SLC7A6 or SLC7A5 | 14770309, 14770310
MAR05771 | methionine [cytosol] + Na+ [extracellular] + valine [extracellular] => methionine [extracellular] + Na+ [cytosol] + valine [cytosol] | several | - | SLC7A6 | 14770309, 14770310
MAR05658 | methionine [extracellular] + Na+ [extracellular] + valine [cytosol] => methionine [cytosol] + Na+ [cytosol] + valine [extracellular] | several | - | SLC7A6 or SLC7A5 | 14770309, 14770310
MAR05786 | methionine [cytosol] + Na+ [extracellular] + threonine [extracellular] => methionine [extracellular] + Na+ [cytosol] + threonine [cytosol] | several | - | SLC7A6 | 14770309, 14770310
MAR05659 | methionine [extracellular] + Na+ [extracellular] + threonine [cytosol] => methionine [cytosol] + Na+ [cytosol] + threonine [extracellular] | several | - | SLC7A6 or SLC7A5 | 14770309, 14770310
MAR05112 | methionine [cytosol] => methionine [mitochondria] | several | - | - | 911815, 12930836, 16288981 Closed in the default model.
MAR05326 | Na+ [extracellular] + threonine [extracellular] => Na+ [cytosol] + threonine [cytosol] | several | - | SLC6A15 or SLC38A1 or SLC38A2 or SLC38A4 or SLC6A14 | 12845534, 10823827, 11452978, 15632147 Closed in the default model.
MAR05530 | threonine [cytosol] + tryptophan [extracellular] <=> threonine [extracellular] + tryptophan [cytosol] | several | - | SLC7A5 or ABCA1 | 14770309, 14770310
MAR05547 | threonine [cytosol] + tyrosine [extracellular] <=> threonine [extracellular] + tyrosine [cytosol] | several | - | SLC7A5 or SLC4A5 | 14770309, 14770310
MAR05572 | threonine [cytosol] + valine [extracellular] <=> threonine [extracellular] + valine [cytosol] | several | - | SLC7A5 | 14770309, 14770310
MAR05785 | Na+ [extracellular] + serine [cytosol] + threonine [extracellular] => Na+ [cytosol] + serine [extracellular] + threonine [cytosol] | several | - | SLC7A6 or SLC1A5 or SLC1A4 | 14770309, 14770310
MAR05508 | serine [cytosol] + valine [extracellular] <=> serine [extracellular] + valine [cytosol] | several | - | SLC7A5 | 14770309, 14770310
MAR05636 | Na+ [extracellular] + serine [extracellular] + tryptophan [cytosol] => Na+ [cytosol] + serine [cytosol] + tryptophan [extracellular] | several | - | SLC7A6 or SLC7A5 | 14770309, 14770310
MAR05665 | Na+ [extracellular] + serine [cytosol] + tryptophan [extracellular] => Na+ [cytosol] + serine [extracellular] + tryptophan [cytosol] | several | - | SLC7A6 or SLC7A5 | 14770309, 14770310
MAR05638 | Na+ [extracellular] + serine [extracellular] + tyrosine [cytosol] => Na+ [cytosol] + serine [cytosol] + tyrosine [extracellular] | several | - | SLC7A6 or SLC7A5 | 14770309, 14770310
MAR05695 | Na+ [extracellular] + serine [cytosol] + tyrosine [extracellular] => Na+ [cytosol] + serine [extracellular] + tyrosine [cytosol] | several | - | SLC7A6 | 14770309, 14770310
MAR05643 | Na+ [extracellular] + serine [extracellular] + valine [cytosol] => Na+ [cytosol] + serine [cytosol] + valine [extracellular] | several | - | SLC7A6 or SLC7A5 | 14770309, 14770310
MAR05770 | Na+ [extracellular] + serine [cytosol] + valine [extracellular] => Na+ [cytosol] + serine [extracellular] + valine [cytosol] | several | - | SLC7A6 | 14770309, 14770310
MAR05644 | Na+ [extracellular] + serine [extracellular] + threonine [cytosol] => Na+ [cytosol] + serine [cytosol] + threonine [extracellular] | several | - | SLC7A6 or SLC1A5 or SLC1A4 | 14770309, 14770310
MAR08687 | cystine [extracellular] + serine [cytosol] => cystine [cytosol] + serine [extracellular] | several | - | SLC7A9 and SLC7A6 and SLC3A1 | - Closed in the default model.
MAR06374 | H+ [extracellular] + serine [extracellular] => H+ [cytosol] + serine [cytosol] | several | - | SLC36A1 or SLC36A4 or SLC36A3 or SLC36A2 | 12748860
MAR05114 | serine [cytosol] => serine [mitochondria] | several | - | SFXN1 or SFXN3 | 30442778
MAR04468 | serine [cytosol] => serine [peroxisome] | several | - | - | - Closed in the default model.
MAR06375 | Na+ [extracellular] + serine [extracellular] => Na+ [cytosol] + serine [cytosol] | several | - | SLC6A15 or SLC38A1 or SLC38A2 or SLC38A4 or SLC6A19 or SLC6A14 | 12845534, 10823827, 11452978, 15632147 Closed in the default model.
MAR06381 | H+ [cytosol] + Na+ [extracellular] + serine [extracellular] => H+ [extracellular] + Na+ [cytosol] + serine [cytosol] | several | - | SLC38A5 or SLC38A1 or SLC38A2 or SLC38A4 or SLC6A14 | 12845534 Closed in the default model.
MAR08735 | H+ [cytosol] + 2 Na+ [extracellular] + serine [extracellular] => H+ [extracellular] + 2 Na+ [cytosol] + serine [cytosol] | several | - | SLC38A5 | -
MAR09600 | chloride [extracellular] + 2 Na+ [extracellular] + serine [extracellular] => chloride [cytosol] + 2 Na+ [cytosol] + serine [cytosol] | several | - | SLC6A9 or SLC6A14 | - Closed in the default model.
MAR09904: Serine Transport by B0At3 | chloride [extracellular] + Na+ [extracellular] + serine [extracellular] => chloride [cytosol] + Na+ [cytosol] + serine [cytosol] | several | - | CLTRN and SLC6A18 | - Closed in the default model.
MAR05787 | Na+ [extracellular] + threonine [extracellular] + tryptophan [cytosol] => Na+ [cytosol] + threonine [cytosol] + tryptophan [extracellular] | several | - | SLC7A6 | 14770309, 14770310
MAR05674 | Na+ [extracellular] + threonine [cytosol] + tryptophan [extracellular] => Na+ [cytosol] + threonine [extracellular] + tryptophan [cytosol] | several | - | SLC7A6 or SLC7A5 | 14770309, 14770310
MAR05789 | Na+ [extracellular] + threonine [extracellular] + tyrosine [cytosol] => Na+ [cytosol] + threonine [cytosol] + tyrosine [extracellular] | several | - | SLC7A6 | 14770309, 14770310
MAR05704 | Na+ [extracellular] + threonine [cytosol] + tyrosine [extracellular] => Na+ [cytosol] + threonine [extracellular] + tyrosine [cytosol] | several | - | SLC7A6 | 14770309, 14770310
MAR05792 | Na+ [extracellular] + proline [cytosol] + threonine [extracellular] => Na+ [cytosol] + proline [extracellular] + threonine [cytosol] | several | - | SLC7A6 | 14770309, 14770310
MAR05742 | Na+ [extracellular] + proline [extracellular] + tryptophan [cytosol] => Na+ [cytosol] + proline [cytosol] + tryptophan [extracellular] | several | - | SLC7A6 | 14770309, 14770310
MAR05671 | Na+ [extracellular] + proline [cytosol] + tryptophan [extracellular] => Na+ [cytosol] + proline [extracellular] + tryptophan [cytosol] | several | - | SLC7A6 or SLC7A5 | 14770309, 14770310
MAR05744 | Na+ [extracellular] + proline [extracellular] + tyrosine [cytosol] => Na+ [cytosol] + proline [cytosol] + tyrosine [extracellular] | several | - | SLC7A6 | 14770309, 14770310
MAR05701 | Na+ [extracellular] + proline [cytosol] + tyrosine [extracellular] => Na+ [cytosol] + proline [extracellular] + tyrosine [cytosol] | several | - | SLC7A6 | 14770309, 14770310
MAR05748 | Na+ [extracellular] + proline [extracellular] + valine [cytosol] => Na+ [cytosol] + proline [cytosol] + valine [extracellular] | several | - | SLC7A6 | 14770309, 14770310
MAR05777 | Na+ [extracellular] + proline [cytosol] + valine [extracellular] => Na+ [cytosol] + proline [extracellular] + valine [cytosol] | several | - | SLC7A6 | 14770309, 14770310
MAR05749 | Na+ [extracellular] + proline [extracellular] + threonine [cytosol] => Na+ [cytosol] + proline [cytosol] + threonine [extracellular] | several | - | SLC7A6 | 14770309, 14770310
MAR04963 | glutamate [mitochondria] + proline [cytosol] => glutamate [cytosol] + proline [mitochondria] | several | - | - | 11004451, 8898903 Closed in the default model.
MAR04931 | cystine [extracellular] + glutamate [cytosol] => cystine [cytosol] + glutamate [extracellular] | several | - | SLC7A11 and SLC3A2 | 14770309, 14770310
MAR04932 | glutamate [extracellular] + H+ [extracellular] + K+ [cytosol] + 3 Na+ [extracellular] => glutamate [cytosol] + H+ [cytosol] + K+ [extracellular] + 3 Na+ [cytosol] | several | - | SLC1A3 or SLC1A6 or SLC1A1 or SLC1A2 or SLC1A7 | 14530974 Closed in the default model.
MAR05332 | ATP [cytosol] + glutamate [cytosol] + H2O [cytosol] => ADP [cytosol] + glutamate [extracellular] + H+ [cytosol] + Pi [cytosol] | several | - | SLC17A6 or SLC17A7 or SLC17A8 | - Closed in the default model.
MAR05330 | glutamate [extracellular] + Na+ [extracellular] => glutamate [cytosol] + Na+ [cytosol] | several | - | SLC1A3 or SLC1A6 or SLC1A1 or SLC1A2 or SLC1A7 or SLC6A19 or SLC25A20 | 10823827 Closed in the default model.
MAR03825 | aspartate [mitochondria] + glutamate [cytosol] + H+ [inner mitochondria] => aspartate [cytosol] + glutamate [mitochondria] + H+ [mitochondria] | several | - | SLC25A13 or SLC25A12 | 14598172, 18406340
MAR09737 | aspartate [cytosol] => aspartate [extracellular] | several | - | - | - Closed in the default model.
MAR05328 | aspartate [extracellular] + Na+ [extracellular] => aspartate [cytosol] + Na+ [cytosol] | several | - | SLC1A3 or SLC1A6 or SLC1A1 or SLC1A2 or SLC25A20 | 10823827 Closed in the default model.
MAR03863 | 3-sulfinoalanine [cytosol] + aspartate [mitochondria] <=> 3-sulfinoalanine [mitochondria] + aspartate [cytosol] | several | - | SLC25A13 or SLC25A12 | -
MAR03864 | 3-sulfinoalanine [mitochondria] + glutamate [cytosol] + H+ [inner mitochondria] => 3-sulfinoalanine [cytosol] + glutamate [mitochondria] + H+ [mitochondria] | several | - | SLC25A13 or SLC25A12 | -
MAR05447 | aspartate [extracellular] + H+ [extracellular] + K+ [cytosol] + 3 Na+ [extracellular] => aspartate [cytosol] + H+ [cytosol] + K+ [extracellular] + 3 Na+ [cytosol] | several | - | SLC1A3 or SLC1A6 or SLC1A1 or SLC1A2 or SLC1A7 | 14530974 Closed in the default model.
MAR07811: Aspartate Intake by System Asct-1 Transporter | aspartate [extracellular] + Na+ [extracellular] + proline [cytosol] => aspartate [cytosol] + Na+ [cytosol] + proline [extracellular] | several | - | SLC1A4 | 14502423, 11824937
MAR06373 | H+ [extracellular] + proline [extracellular] => H+ [cytosol] + proline [cytosol] | several | - | SLC36A1 or SLC36A4 or SLC36A3 or SLC36A2 | 12748860
MAR05125 | proline [cytosol] + H+ [inner mitochondria] => H+ [mitochondria] + proline [mitochondria] | several | - | - | 11004451 Closed in the default model.
MAR05126 | proline [mitochondria] + H+ [inner mitochondria] => H+ [mitochondria] + proline [cytosol] | several | - | - | - Closed in the default model.
MAR01650: Transport of L-Proline   via Proton Symport, Reversible, Lysosomal | H+ [lysosome] + proline [lysosome] <=> H+ [cytosol] + proline [cytosol] | several | 1.14.11.2 | SLC36A1 | 11390972, 11959859
MAR01654: Transport of L-Proline, Mitochondrial | proline [cytosol] => proline [mitochondria] | several | 1.5.99.8 | - | - Closed in the default model.
MAR07193: Hydrolysis of Glycylproline | H2O + L-Prolinylglycine <=> glycine + proline | cytosol | - | PEPD | 15552267
MAR06915: Hydrolysis of Glycylsarcosine for Uptake | H2O + Glycylsarcosine <=> glycine + sarcosine | cytosol | - | TPP1 | 6746633, 4778946, 7171621, 3293467
MAR11414: Hydrolysis of Prolylglycine | H2O + Glycylproline <=> glycine + proline | cytosol | - | PEPD | 14580160, 2317925, 18340504
MAR08972: Glutamate Intake by System Asct-1 Transporter | glutamate [extracellular] + Na+ [extracellular] + proline [cytosol] => glutamate [cytosol] + Na+ [cytosol] + proline [extracellular] | several | - | SLC1A4 | 14502423, 11824937
MAR05122 | glutamate [cytosol] + H+ [cytosol] => glutamate [mitochondria] + H+ [mitochondria] | several | - | SLC25A22 or SLC25A18 | 14598172, 8132483
MAR08888 | glutamate [cytosol] => glutamate [endoplasmic reticulum] | several | - | - | - Closed in the default model.
MAR09031: Orotate-Glutamate Antiport | glutamate [cytosol] + orotate [extracellular] <=> glutamate [extracellular] + orotate [cytosol] | several | 3.1.1.31 | SLC22A7 | -
MAR09888: Glutamate Transport by B0At3 | chloride [extracellular] + glutamate [extracellular] + Na+ [extracellular] => chloride [cytosol] + glutamate [cytosol] + Na+ [cytosol] | several | - | CLTRN and SLC6A18 | - Closed in the default model.
MAR04875 | orotate [cytosol] => orotate [extracellular] | several | - | - | 7419607 Closed in the default model.
MAR11315: Orotate Transporter | H+ [extracellular] + orotate [extracellular] => H+ [cytosol] + orotate [cytosol] | several | - | - | 21749716 Closed in the default model.
MAR08938 | 2 Na+ [extracellular] + proline [extracellular] => 2 Na+ [cytosol] + proline [cytosol] | several | - | SLC6A7 | - Closed in the default model.
MAR09617 | chloride [extracellular] + Na+ [extracellular] + proline [extracellular] => chloride [cytosol] + Na+ [cytosol] + proline [cytosol] | several | - | SLC6A7 | - Closed in the default model.
MAR07194: Transport of L-Proline by the Apical Imino Amino Acid Transporters | chloride [extracellular] + 2 Na+ [extracellular] + proline [extracellular] => chloride [cytosol] + 2 Na+ [cytosol] + proline [cytosol] | several | - | CLTRN and SLC6A20 | 19657969, 15632147, 18195088, 18400692 Closed in the default model.
MAR04982 | sarcosine [cytosol] <=> sarcosine [extracellular] | several | - | - | 11004451, 4684694, 5096515, 7388024
MAR08731 | sarcosine [cytosol] => sarcosine [mitochondria] | several | - | - | - Closed in the default model.
MAR03850 | sarcosine [cytosol] => sarcosine [peroxisome] | several | - | - | - Closed in the default model.
MAR05794 | Na+ [extracellular] + threonine [extracellular] + valine [cytosol] => Na+ [cytosol] + threonine [cytosol] + valine [extracellular] | several | - | SLC7A6 | 14770309, 14770310
MAR05779 | Na+ [extracellular] + threonine [cytosol] + valine [extracellular] => Na+ [cytosol] + threonine [extracellular] + valine [cytosol] | several | - | SLC7A6 | 14770309, 14770310
MAR07593: Transport of L-Threonine by Atb0 Transporter | chloride [extracellular] + 2 Na+ [extracellular] + threonine [extracellular] => chloride [cytosol] + 2 Na+ [cytosol] + threonine [cytosol] | several | - | SLC6A14 | 18195088 Closed in the default model.
MAR05952 | ornithine [extracellular] + threonine [cytosol] => ornithine [cytosol] + threonine [extracellular] | several | - | SLC7A9 and SLC7A6 and SLC3A1 | 14770309, 14770310 Closed in the default model.
MAR05117 | threonine [cytosol] => threonine [mitochondria] | several | - | - | 911815, 12930836, 16288981 Closed in the default model.
MAR05089 | valine [cytosol] => valine [extracellular] | several | - | (SLC7A8 and SLC3A2) or SLC7A2 or SLC7A5 or SLC36A1 or SLC7A1 or SLC43A1 or SLC7A7 or SLC7A3 or SLC43A2 | 12930836, 16288981, 911815, 10049700, 10574970, 11389679, 11557028, 11564694, 12824232, 14574404 Closed in the default model.
MAR05314 | Na+ [extracellular] + valine [extracellular] => Na+ [cytosol] + valine [cytosol] | several | - | SLC6A15 or SLC6A19 or SLC6A14 | 12930836, 17322374 Closed in the default model.
MAR05529 | tryptophan [cytosol] + valine [extracellular] <=> tryptophan [extracellular] + valine [cytosol] | several | - | SLC7A5 or ABCA1 | 14770309, 14770310
MAR05317 | Na+ [extracellular] + tryptophan [extracellular] => Na+ [cytosol] + tryptophan [cytosol] | several | - | SLC6A19 or SLC6A14 | - Closed in the default model.
MAR05080 | tryptophan [cytosol] => tryptophan [extracellular] | several | - | (SLC7A8 and SLC3A2) or SLC7A2 or SLC7A5 or SLC16A10 or SLC36A1 or SLC7A1 or SLC43A1 or SLC7A7 or SLC7A3 or SLC43A2 | 12930836, 16288981, 911815, 10049700, 10574970, 11389679, 11557028, 11564694, 12824232, 14574404 Closed in the default model.
MAR05524 | tryptophan [cytosol] + tyrosine [extracellular] <=> tryptophan [extracellular] + tyrosine [cytosol] | several | - | SLC7A5 | 14770309, 14770310
MAR05668 | Na+ [extracellular] + tryptophan [extracellular] + tyrosine [cytosol] => Na+ [cytosol] + tryptophan [cytosol] + tyrosine [extracellular] | several | - | SLC7A6 or SLC7A5 | 14770309, 14770310
MAR05697 | Na+ [extracellular] + tryptophan [cytosol] + tyrosine [extracellular] => Na+ [cytosol] + tryptophan [extracellular] + tyrosine [cytosol] | several | - | SLC7A6 | 14770309, 14770310
MAR05673 | Na+ [extracellular] + tryptophan [extracellular] + valine [cytosol] => Na+ [cytosol] + tryptophan [cytosol] + valine [extracellular] | several | - | SLC7A6 or SLC7A5 | 14770309, 14770310
MAR05772 | Na+ [extracellular] + tryptophan [cytosol] + valine [extracellular] => Na+ [cytosol] + tryptophan [extracellular] + valine [cytosol] | several | - | SLC7A6 | 14770309, 14770310
MAR07595: Transport of L-Tryptophan by Atb0 Transporter | chloride [extracellular] + 2 Na+ [extracellular] + tryptophan [extracellular] => chloride [cytosol] + 2 Na+ [cytosol] + tryptophan [cytosol] | several | - | SLC6A14 | 18195088 Closed in the default model.
MAR09736: Transport of 3-Hydroxy-L-Kynurenine | tryptophan [cytosol] + 3-hydroxy-L-kynurenine [extracellular] <=> 3-hydroxy-L-kynurenine [cytosol] + tryptophan [extracellular] | several | - | SLC7A5 | -
MAR09907: Tyrptophan Transport by B0At3 | chloride [extracellular] + Na+ [extracellular] + tryptophan [extracellular] => chloride [cytosol] + Na+ [cytosol] + tryptophan [cytosol] | several | - | CLTRN and SLC6A18 | - Closed in the default model.
MAR05546 | tyrosine [cytosol] + valine [extracellular] <=> tyrosine [extracellular] + valine [cytosol] | several | - | SLC7A5 | 14770309, 14770310
MAR05318 | Na+ [extracellular] + tyrosine [extracellular] => Na+ [cytosol] + tyrosine [cytosol] | several | - | SLC6A19 or SLC6A14 | - Closed in the default model.
MAR05074 | tyrosine [cytosol] => tyrosine [extracellular] | several | - | (SLC7A8 and SLC3A2) or SLC7A2 or SLC7A5 or SLC16A10 or SLC36A1 or SLC7A1 or SLC43A1 or SLC7A7 or SLC7A3 or SLC43A2 | 12930836, 16288981, 911815, 10049700, 10574970, 11389679, 11557028, 11564694, 12824232, 14574404 Closed in the default model.
MAR05703 | Na+ [extracellular] + tyrosine [extracellular] + valine [cytosol] => Na+ [cytosol] + tyrosine [cytosol] + valine [extracellular] | several | - | SLC7A6 | 14770309, 14770310
MAR05774 | Na+ [extracellular] + tyrosine [cytosol] + valine [extracellular] => Na+ [cytosol] + tyrosine [extracellular] + valine [cytosol] | several | - | SLC7A6 | 14770309, 14770310
MAR07657: Transport of L-Tyrosine by Atb0 Transporter | chloride [extracellular] + 2 Na+ [extracellular] + tyrosine [extracellular] => chloride [cytosol] + 2 Na+ [cytosol] + tyrosine [cytosol] | several | - | SLC6A14 | 18195088 Closed in the default model.
MAR05099 | tyrosine [cytosol] + H+ [inner mitochondria] => H+ [mitochondria] + tyrosine [mitochondria] | several | - | - | 12930836, 16288981, 911815, 10049700, 10574970, 11389679, 11557028, 11564694, 12824232, 14574404 Closed in the default model.
MAR02299: Vesicular Transport | tyrosine [cytosol] => tyrosine [mitochondria] | several | - | - | 10049700, 10574970, 11389679, 11557028, 11564694, 12824232, 12930836, 14574404, 16288981, 911815
MAR09908: Tyrosine Transport by B0At3 | chloride [extracellular] + Na+ [extracellular] + tyrosine [extracellular] => chloride [cytosol] + Na+ [cytosol] + tyrosine [cytosol] | several | - | CLTRN and SLC6A18 | - Closed in the default model.
MAR05118 | valine [cytosol] + H+ [inner mitochondria] => H+ [mitochondria] + valine [mitochondria] | several | - | - | - Closed in the default model.
MAR01821: Valine Reversible Mitochondrial Transport | valine [cytosol] <=> valine [mitochondria] | several | - | - | 11004451
MAR09598 | chloride [extracellular] + 2 Na+ [extracellular] + valine [extracellular] => chloride [cytosol] + 2 Na+ [cytosol] + valine [cytosol] | several | - | SLC6A9 or SLC6A14 | - Closed in the default model.
MAR09909: Valine Transport by B0At3 | chloride [extracellular] + Na+ [extracellular] + valine [extracellular] => chloride [cytosol] + Na+ [cytosol] + valine [cytosol] | several | - | CLTRN and SLC6A18 | - Closed in the default model.
MAR09597 | chloride [extracellular] + methionine [extracellular] + 2 Na+ [extracellular] => chloride [cytosol] + methionine [cytosol] + 2 Na+ [cytosol] | several | - | SLC6A9 or SLC6A14 | - Closed in the default model.
MAR09895: Methionine Transport by B0At3 | chloride [extracellular] + methionine [extracellular] + Na+ [extracellular] => chloride [cytosol] + methionine [cytosol] + Na+ [cytosol] | several | - | CLTRN and SLC6A18 | - Closed in the default model.
MAR08917 | lysine [extracellular] + Na+ [extracellular] => lysine [cytosol] + Na+ [cytosol] | several | - | SLC22A5 or SLC6A14 | -
MAR09596 | chloride [extracellular] + lysine [extracellular] + 2 Na+ [extracellular] => chloride [cytosol] + lysine [cytosol] + 2 Na+ [cytosol] | several | - | SLC6A9 or SLC6A14 | - Closed in the default model.
MAR05105 | H+ [cytosol] + ornithine [mitochondria] => H+ [mitochondria] + ornithine [cytosol] | several | - | SLC25A15 or SLC25A2 | 14598172, 8132483
MAR02271: Mitochondrial Carrier (Mc) Tcdb:2.A.29.19.1 | citrulline [cytosol] + ornithine [mitochondria] => citrulline [mitochondria] + ornithine [cytosol] | several | - | SLC25A2 | 14770309, 14770310 Closed in the default model.
MAR07189: Transport of Phenylalanine by Y+Lat1 Or Y+Lat2 with Symport of H | arginine [cytosol] + H+ [extracellular] + phenylalanine [extracellular] => arginine [extracellular] + H+ [cytosol] + phenylalanine [cytosol] | several | - | (SLC7A6 and SLC3A2) or (SLC7A7 and SLC3A2) | 11546643, 18195088
MAR05115 | phenylalanine [cytosol] + H+ [inner mitochondria] => H+ [mitochondria] + phenylalanine [mitochondria] | several | - | - | -
MAR05116 | phenylalanine [mitochondria] + H+ [inner mitochondria] => H+ [mitochondria] + phenylalanine [cytosol] | several | - | - | - Closed in the default model.
MAR09402: Transport of L-Kynurenine | phenylalanine [cytosol] + kynurenine [extracellular] => kynurenine [cytosol] + phenylalanine [extracellular] | several | - | SLC7A8 | - Closed in the default model.
MAR09898: Phenylalanine Transport by B0At3 | chloride [extracellular] + Na+ [extracellular] + phenylalanine [extracellular] => chloride [cytosol] + Na+ [cytosol] + phenylalanine [cytosol] | several | - | CLTRN and SLC6A18 | - Closed in the default model.
MAR06325 | histidine [cytosol] + H+ [inner mitochondria] => H+ [mitochondria] + histidine [mitochondria] | several | - | SLC25A2 | - Closed in the default model.
MAR06326 | histidine [mitochondria] + H+ [inner mitochondria] => H+ [mitochondria] + histidine [cytosol] | several | - | SLC25A2 | 14598172, 8132483 Closed in the default model.
MAR09593 | chloride [extracellular] + histidine [extracellular] + 2 Na+ [extracellular] => chloride [cytosol] + histidine [cytosol] + 2 Na+ [cytosol] | several | - | SLC6A9 or SLC6A14 | - Closed in the default model.
MAR06380 | glutamine [extracellular] + H+ [cytosol] + Na+ [extracellular] => glutamine [cytosol] + H+ [extracellular] + Na+ [cytosol] | several | - | SLC38A5 or SLC38A1 or SLC38A2 or SLC38A4 or SLC6A14 | 12845534 Closed in the default model.
MAR08733 | D-serine [cytosol] + glutamine [extracellular] => D-serine [extracellular] + glutamine [cytosol] | several | - | SLC7A10 and SLC3A2 | - Closed in the default model.
MAR09191 | D-serine [extracellular] => D-serine [cytosol] | several | - | SLC7A10 and SLC3A2 | - Closed in the default model.
MAR08734 | D-serine [cytosol] + glycine [extracellular] => D-serine [extracellular] + glycine [cytosol] | several | - | SLC7A10 and SLC3A2 | - Closed in the default model.
MAR06896: Transport of L-Glutamine by Atb0 Transporter | chloride [extracellular] + glutamine [extracellular] + 2 Na+ [extracellular] => chloride [cytosol] + glutamine [cytosol] + 2 Na+ [cytosol] | several | - | SLC6A14 | 18195088 Closed in the default model.
MAR09887: Glutamine Transport by B0At3 | chloride [extracellular] + glutamine [extracellular] + Na+ [extracellular] => chloride [cytosol] + glutamine [cytosol] + Na+ [cytosol] | several | - | CLTRN and SLC6A18 | - Closed in the default model.
MAR09606 | glycine [extracellular] + H+ [cytosol] + Na+ [extracellular] => glycine [cytosol] + H+ [extracellular] + Na+ [cytosol] | several | - | SLC38A5 | -